Pyruvate Metabolism in an organism or community that the file does not name
Subsystem of iTri101 (Robaina/cgem_galapagos), a genome-scale metabolic model of an organism or community that the file does not name. It holds 9 reactions and 13 genes.

1. aldehyde dehydrogenase: d-lactaldehyde, EC 1.2.1.-
   NAD+ + H2O + L-lactaldehyde -> NADH + 2 H+ + L-Lactate  (cytosol)
   Genes: Tery_1926 or Tery_2652

2. (S)-Lactate:ferricytochrome-c 2-oxidoreductase, EC 1.1.2.3
   2 Cytochrome c6 oxidized + L-Lactate <-> Pyruvate + 2 Cytochrome c6 reduced  (cytosol)
   Genes: Tery_2488

3. PYR_LACDPYR, EC 1.1.1.28
   NAD+ + D-Lactate <-> NADH + H+ + Pyruvate  (cytosol)
   Genes: Tery_2840

4. ATP:pyruvate,water phosphotransferase, EC 2.7.9.2
   ATP + H2O + Pyruvate -> AMP + 2 H+ + Inorganic Phosphate + Phosphoenolpyruvate  (cytosol)
   Genes: Tery_0910 or Tery_3593 or Tery_4209

5. aldehyde dehydrogenase: l-lactaldehyde, EC 1.2.1.-
   NADP+ + H2O + L-lactaldehyde -> NADPH + 2 H+ + L-Lactate  (cytosol)
   Genes: Tery_1926 or Tery_2652

6. 3-Carboxy-3-hydroxy-4-methylpentanoate 3-methyl-2-oxobutanoate-lyase, EC 2.3.3.13, 4.1.3.12
   AcCoA + H2O + 3-Methyl-2-oxobutanoate -> Coenzyme_A + H+ + 2-Isopropylmalate  (cytosol)
   Genes: (Tery_0286) and (Tery_2253) and (Tery_3757)

7. (S)-Malate:NADP+ oxidoreductase(oxaloacetate-decarboxylating), EC 1.1.1.38
   NADP+ + L-Malate -> NADPH + CO2 + Pyruvate  (cytosol)
   Genes: Tery_3983

8. S-(2-Hydroxyacyl)glutathione hydrolase, EC 3.1.2.6
   H2O + R-S-Lactoylglutathione -> glutathione_reduced + D-Lactate  (cytosol)
   Genes: Tery_3786

9. (R)-S-Lactoylglutathione methylglyoxal-lyase (isomerizing), EC 4.4.1.5
   glutathione_reduced + Methylglyoxal -> R-S-Lactoylglutathione + H+  (cytosol)
   Genes: Tery_3491

Genes: Tery_1926, Tery_2652, Tery_3786, Tery_0286, Tery_2253, Tery_3757, Tery_2840, Tery_3491, Tery_2488, Tery_3983, Tery_0910, Tery_3593, Tery_4209